output (mishakula-group/BioEMMA_article): 1,4-dimethylbenzene degradation to 4-methylbenzoate
Organism: an organism or community that the file does not name
9 reactions and 15 genes.

1. 4-hydroxybenzaldehyde:NAD+ oxidoreductase (rxn00957_c0), EC 1.2.1.64
   H2O + NAD + p-Hydroxybenzaldehyde <-> 2 H+ + NADH + 4-Hydroxybenzoate  (cytosol)
   Genes: BJKHBEAE_00715 or BJKHBEAE_02900 or BJKHBEAE_02964 or BJKHBEAE_03328 or BJKHBEAE_03969 or BJKHBEAE_04001 or BJKHBEAE_04169

2. Benzaldehyde:NAD+ oxidoreductase (rxn01032_c0), EC 1.2.1.29
   H2O + NAD + Benzaldehyde <-> 2 H+ + NADH + Benzoate  (cytosol)
   Genes: BJKHBEAE_00715 or BJKHBEAE_02900 or BJKHBEAE_03328 or BJKHBEAE_03393 or BJKHBEAE_04001 or BJKHBEAE_04169

3. Phenylethylalcohol:NAD+ oxidoreductase (rxn01902_c0), EC 1.1.1.1
   NAD + 2-phenylethanol <-> H+ + NADH + alpha-Tolualdehyde  (cytosol)
   Genes: BJKHBEAE_00851 or BJKHBEAE_01254 or BJKHBEAE_01515 or BJKHBEAE_02963 or BJKHBEAE_03171 or BJKHBEAE_03370 or BJKHBEAE_03868

4. 4-Hydroxyphenylethanol:NAD+ oxidoreductase (rxn02996_c0), EC 1.1.1.1
   NAD + Tyrosol <-> H+ + NADH + 4-Hydroxyphenylacetaldehyde  (cytosol)
   Genes: BJKHBEAE_00851 or BJKHBEAE_01254 or BJKHBEAE_01515 or BJKHBEAE_02963 or BJKHBEAE_03171 or BJKHBEAE_03370 or BJKHBEAE_03868

5. p-Methylbenzaldehyde:NADP+ oxidoreductase (rxn03601_c0), EC 1.2.1.28
   H2O + NADP + p-Tolualdehyde <-> 2 H+ + NADPH + Toluate  (cytosol)

6. Benzaldehyde dehydrogenase (rxn12782_c0), EC 1.2.1.28
   H2O + NAD + p-Tolualdehyde <-> 2 H+ + NADH + Toluate  (cytosol)

7. rxn03934 (rxn03934_c0), EC 1.2.1.28
   H2O + NADP + o-Tolualdehyde <-> 2 H+ + NADPH + o-Toluate  (cytosol)

8. rxn03935 (rxn03935_c0), EC 1.2.1.28
   H2O + NADP + m-Tolualdehyde <-> 2 H+ + NADPH + m-toluate  (cytosol)

9. 3-hydroxybenzaldehyde:NAD+ oxidoreductase (rxn07482_c0), EC 1.2.1.64
   H2O + NAD + 3-Hydroxybenzaldehyde <-> 2 H+ + NADH + 3-Hydroxybenzoate  (cytosol)
   Genes: BJKHBEAE_00715 or BJKHBEAE_02900 or BJKHBEAE_02964 or BJKHBEAE_03328 or BJKHBEAE_03969 or BJKHBEAE_04001 or BJKHBEAE_04169

Genes: BJKHBEAE_00715, BJKHBEAE_02900, BJKHBEAE_02964, BJKHBEAE_03328, BJKHBEAE_03969, BJKHBEAE_04001, BJKHBEAE_04169, BJKHBEAE_03393, BJKHBEAE_00851, BJKHBEAE_01254, BJKHBEAE_01515, BJKHBEAE_02963, BJKHBEAE_03171, BJKHBEAE_03370, BJKHBEAE_03868